One subsystem of Aliivibrio_sp_A24_bc68_testmultiplegenomes (TheMEMOLab/SalmonMicrobialGenomeAtlas_SMGA), a genome-scale metabolic model of an organism or community that the file does not name: 5 reactions and 8 genes.

- D-Fructose 1-phosphate ⇌ Dihydroxyacetone phosphate + D-Glyceraldehyde in the cytosol. D-Fructose 1-Phosphate D-Glyceraldehyde-3-Phosphate-Lyase (EC 4.1.2.13), encoded by Aliivibrio_sp._A24_bc68__testmultiplegenomes.RAST.CDS.2426.
- ATP + D-Fructose → ADP + D-Fructose 6-phosphate + H+ in the cytosol. Hexokinase (D-Fructose:ATP) (EC 2.7.1.1, 2.7.1.4), encoded by Aliivibrio_sp._A24_bc68__testmultiplegenomes.RAST.CDS.3675.
- D-Mannose 6-phosphate ⇌ D-Fructose 6-phosphate in the cytosol. Mannose-6-Phosphate Isomerase (EC 5.3.1.8), encoded by Aliivibrio_sp._A24_bc68__testmultiplegenomes.RAST.CDS.3820 or Aliivibrio_sp._A24_bc68__testmultiplegenomes.RAST.CDS.1512 or Aliivibrio_sp._A24_bc68__testmultiplegenomes.RAST.CDS.2939 or Aliivibrio_sp._A24_bc68__testmultiplegenomes.RAST.CDS.3821.
- H2O + mannotriose (beta-1,4) ⇌ D-Galactose + Melibiose in the cytosol. Alpha-galactosidase (EC 3.2.1.22), encoded by Aliivibrio_sp._A24_bc68__testmultiplegenomes.RAST.CDS.2903.
- D-Mannose 1-phosphate ⇌ D-Mannose 6-phosphate in the cytosol. Phosphomannomutase (EC 5.4.2.8), encoded by Aliivibrio_sp._A24_bc68__testmultiplegenomes.RAST.CDS.1775.

Subsystem: Fructose and mannose metabolism